Nitrogen Metabolism in Salmonella enterica
Subsystem of all_models_refined (auz107/DS_Lab), a genome-scale metabolic model of Salmonella enterica. It holds 9 reactions and 15 genes.

reaction | equation | compartment | EC | gene rule | PMID
ALLTN: allantoinase | H2O + Allantoin => H + Allantoate | cytosol | 3.5.2.5 | STM0523 | -
NHFRBO: NADHflavorubredoxin oxidoreductase | H + Nicotinamide-adenine-dinucleotide--reduced + 2 Nitric-oxide => H2O + Nicotinamide-adenine-dinucleotide + Nitrous-oxide | cytosol | 1.7.1.14 | STM2840 and STM2841 | -
NO3R1bpp: Nitrate reductase Ubiquinol 8 | Ubiquinol-8 [cytosol] + Nitrate [periplasm] => H2O [periplasm] + Ubiquinone-8 [cytosol] + Nitrite [periplasm] | several | - | STM2256 and STM2259 and STM2255 and STM2258 and STM2257 | -
NTRIR3pp: nitrite Reductase Ubiquinole 8 periplasm | 2 H [periplasm] + 3 Ubiquinol-8 [cytosol] + Nitrite [periplasm] => 2 H2O [periplasm] + Ammonium [periplasm] + 3 Ubiquinone-8 [cytosol] | several | - | STM4277 and STM4278.S and STM4279 and STM4280 | -
NTRIR4pp: nitrite Reductase Menaquinole 8 periplasm | 2 H [periplasm] + 3 Menaquinol-8 [cytosol] + Nitrite [periplasm] => 2 H2O [periplasm] + Ammonium [periplasm] + 3 Menaquinone-8 [cytosol] | several | - | STM4277 and STM4278.S and STM4279 and STM4280 | -
NO3R2bpp: Nitrate reductase Menaquinol 8  periplasm | Menaquinol-8 [cytosol] + Nitrate [periplasm] => H2O [periplasm] + Menaquinone-8 [cytosol] + Nitrite [periplasm] | several | 1.7.99.4 | STM2255 and STM2256 and STM2259 and STM2260 | -
NODOx: nitric oxide dioxygenase | Nicotinamide-adenine-dinucleotide--reduced + 2 O2 + 2 Nitric-oxide => H + Nicotinamide-adenine-dinucleotide + 2 Nitrate | cytosol | 1.14.12.17 | STM2556 | -
NODOy: nitric oxide dioxygenase | Nicotinamide-adenine-dinucleotide-phosphate--reduced + 2 O2 + 2 Nitric-oxide => H + Nicotinamide-adenine-dinucleotide-phosphate + 2 Nitrate | cytosol | 1.14.12.17 | STM2556 | -
UGLYCH: Ureidoglycolate hydrolase | H2O + 2 H + --Ureidoglycolate => CO2 + 2 Ammonium + Glyoxylate | cytosol | 3.5.1.116, 3.5.3.19 | STM0515 | -